One subsystem of GCF_020709455.1 (pascalaldo/bigg_models_data), a genome-scale metabolic model of an organism or community that the file does not name: 19 reactions and 7 genes.
The model file names no subsystems; reactions are grouped by the subsystem or pathway that their identifiers have in BiGG, VMH, KEGG or MetaCyc, so a group may be only a fragment of its pathway.

reaction | equation | compartment | EC | gene rule | PMID
DATP:uridine 5'-phosphotransferase | DATP + Uridine -> DADP + H+ + UMP | cytosol | 2.7.1.48 | CLOINNGCF_020709455_07265 | -
DCMP deaminase | DCMP + H2O + H+ -> DUMP + Ammonium | cytosol | 3.5.4.12 | CLOINNGCF_020709455_03925 or CLOINNGCF_020709455_14885 | -
DGTP:uridine 5'-phosphotransferase | DGTP + Uridine -> DGDP + H+ + UMP | cytosol | 2.7.1.48 | CLOINNGCF_020709455_07265 | -
DTTP:uridine 5'-phosphotransferase | DTTP + Uridine -> DTDP + H+ + UMP | cytosol | 2.7.1.48 | CLOINNGCF_020709455_07265 | -
Pyrimidine-nucleoside phosphorylase (cytosine) | Cytosine + Alpha-D-Ribose 1-phosphate <-> Cytidine + Phosphate | cytosol | 2.4.2.2 | CLOINNGCF_020709455_00860 | -
DATP:cytidine 5'-phosphotransferase | Cytidine + DATP -> CMP + DADP + H+ | cytosol | 2.7.1.48 | CLOINNGCF_020709455_07265 | -
DCTP:cytidine 5'-phosphotransferase | Cytidine + DCTP -> CMP + DCDP + H+ | cytosol | 2.7.1.48 | CLOINNGCF_020709455_07265 | -
DGTP:cytidine 5'-phosphotransferase | Cytidine + DGTP -> CMP + DGDP + H+ | cytosol | 2.7.1.48 | CLOINNGCF_020709455_07265 | -
DTTP:cytidine 5'-phosphotransferase | Cytidine + DTTP -> CMP + DTDP + H+ | cytosol | 2.7.1.48 | CLOINNGCF_020709455_07265 | -
DUTP:cytidine 5'-phosphotransferase | Cytidine + DUTP <-> CMP + DUDP + H+ | cytosol | 2.7.1.48 | CLOINNGCF_020709455_07265 | -
ITP:cytidine 5'-phosphotransferase | Cytidine + ITP -> CMP + H+ + IDP | cytosol | 2.7.1.48 | CLOINNGCF_020709455_05160 or CLOINNGCF_020709455_07265 | -
Pyruvate kinase(5) | H+ + IDP + Phosphoenolpyruvate -> ITP + Pyruvate | cytosol | 2.7.1.40 | CLOINNGCF_020709455_08295 | -
Uridine kinase (ITP:Uridine) | ITP + Uridine -> H+ + IDP + UMP | cytosol | 2.7.1.48 | CLOINNGCF_020709455_05160 or CLOINNGCF_020709455_07265 | -
UTP:cytidine 5'-phosphotransferase | Cytidine + UTP -> CMP + H+ + UDP | cytosol | 2.7.1.48 | CLOINNGCF_020709455_07265 | -
RNTR3_2 | CTP + Reduced FMN -> DCTP + FMN C17H19N4O9P + H2O | cytosol | - | CLOINNGCF_020709455_02945 | -
DCTP:uridine 5'-phosphotransferase | DCTP + Uridine -> DCDP + H+ + UMP | cytosol | 2.7.1.48 | CLOINNGCF_020709455_07265 | -
RNTR4_2 | Reduced FMN + UTP -> DUTP + FMN C17H19N4O9P + H2O | cytosol | - | CLOINNGCF_020709455_02945 | -
DUTP:uridine 5'-phosphotransferase | DUTP + Uridine -> DUDP + H+ + UMP | cytosol | 2.7.1.48 | CLOINNGCF_020709455_07265 | -
UTP:uridine 5'-phosphotransferase | Uridine + UTP -> H+ + UDP + UMP | cytosol | 2.7.1.48 | CLOINNGCF_020709455_07265 | -

Subsystem: Pyrimidine metabolism